One subsystem of GCF_000154205.1_ASM15420v1_genomic (zimmmermann-kogadeeva-group/GEMsembler), a genome-scale metabolic model of an organism or community that the file does not name: 21 reactions and 10 genes.

1. 2-phospho-D-glycerate hydro-lyase (phosphoenolpyruvate-forming), EC 4.2.1.11
   2-Phospho-D-glycerate ⇌ H2O + Phosphoenolpyruvate  (cytosol)
   Genes: NZ_DS362241.1_147813_149093 or NZ_DS362249.1_208053_209306
   KEGG R00658; MetaNetX MNXR97932

2. ATP:pyruvate 2-O-phosphotransferase, EC 2.7.1.40
   H+ + ADP + Phosphoenolpyruvate → Pyruvate + ATP  (cytosol)
   Genes: NZ_DS362248.1_325996_324602
   KEGG R00200; MetaNetX MNXR103371

3. ATP:pyruvate,water phosphotransferase, EC 2.7.9.2
   Pyruvate + H2O + ATP → 3 H+ + Phosphate + AMP + Phosphoenolpyruvate  (cytosol)
   KEGG R00199; MetaNetX MNXR103140

4. GTP:pyruvate 2-O-phosphotransferase, EC 2.7.1.40
   H+ + Phosphoenolpyruvate + GDP → Pyruvate + GTP  (cytosol)
   Genes: NZ_DS362248.1_325996_324602
   KEGG R00430; MetaNetX MNXR100460

5. CTP:pyruvate 2-O-phosphotransferase, EC 2.7.1.40
   H+ + Phosphoenolpyruvate + CDP → Pyruvate + CTP  (cytosol)
   Genes: NZ_DS362248.1_325996_324602
   KEGG R00572; MetaNetX MNXR103373

6. UTP:pyruvate 2-O-phosphotransferase, EC 2.7.1.40
   H+ + UDP + Phosphoenolpyruvate → Pyruvate + UTP  (cytosol)
   Genes: NZ_DS362248.1_325996_324602
   KEGG R00659; MetaNetX MNXR103372

7. ITP:pyruvate 2-O-phosphotransferase, EC 2.7.1.40
   H+ + Phosphoenolpyruvate + IDP → Pyruvate + ITP  (cytosol)
   Genes: NZ_DS362248.1_325996_324602
   KEGG R00724; MetaNetX MNXR103374

8. dATP:pyruvate 2-O-phosphotransferase, EC 2.7.1.40
   H+ + Phosphoenolpyruvate + dADP → Pyruvate + dATP  (cytosol)
   Genes: NZ_DS362248.1_325996_324602
   KEGG R01138; MetaNetX MNXR97145

9. dGTP:pyruvate 2-O-phosphotransferase, EC 2.7.1.40
   H+ + Phosphoenolpyruvate + dGDP → Pyruvate + dGTP  (cytosol)
   Genes: NZ_DS362248.1_325996_324602
   KEGG R01858; MetaNetX MNXR95613

10. NTP:pyruvate O2-phosphotransferase, EC 2.7.1.40
   H+ + Phosphoenolpyruvate + NDP → Pyruvate + NTP  (cytosol)
   Genes: NZ_DS362248.1_325996_324602
   KEGG R02320; MetaNetX MNXR107441

11. D-glucose-6-phosphate aldose-ketose-isomerase, EC 5.3.1.9
   D-glucose-6-phosphate ⇌ D-fructose-6-phosphate  (cytosol)
   Genes: NZ_DS362242.1_164379_165710
   KEGG R00771; MetaNetX MNXR106678

12. beta-D-Glucose 6-phosphate ketol-isomerase, EC 5.3.1.9
   beta-D-Glucose 6-phosphate ⇌ D-fructose-6-phosphate  (cytosol)
   Genes: NZ_DS362242.1_164379_165710

13. D-fructose-1,6-bisphosphate D-glyceraldehyde-3-phosphate-lyase (glycerone-phosphate-forming), EC 4.1.2.13, 4.1.2.7
   D-fructose-1,6-bisphosphate ⇌ Glycerone-phosphate + Glyceraldehyde3-phosphate  (cytosol)
   Genes: NZ_DS362238.1_101302_102342 or NZ_DS362241.1_133485_132493
   KEGG R01068; MetaNetX MNXR99459

14. D-glyceraldehyde-3-phosphate aldose-ketose-isomerase, EC 5.3.1.1
   Glyceraldehyde3-phosphate ⇌ Glycerone-phosphate  (cytosol)
   Genes: NZ_DS362247.1_252179_252922
   KEGG R01015; MetaNetX MNXR104918

15. Sedoheptulose 1,7-bisphosphate D-glyceraldehyde-3-phosphate-lyase, EC 4.1.2.13, 4.1.2.7
   Sedoheptulose 1,7-bisphosphate ⇌ Glycerone-phosphate + D-Erythrose4-phosphate  (cytosol)
   Genes: NZ_DS362238.1_101302_102342 or NZ_DS362241.1_133485_132493
   KEGG R01829; MetaNetX MNXR99461

16. D-Fructose 1-phosphate D-glyceraldehyde-3-phosphate-lyase, EC 4.1.2.13, 4.1.2.7
   D-fructose-1-phosphate ⇌ Glycerone-phosphate + D-Glyceraldehyde  (cytosol)
   Genes: NZ_DS362238.1_101302_102342 or NZ_DS362241.1_133485_132493
   KEGG R02568; MetaNetX MNXR99460

17. beta-D-fructose-1,6-bisphosphate D-glyceraldehyde-3-phosphate-lyase (glycerone-phosphate-forming), EC 4.1.2.13, 4.1.2.7
   1,6-di-O-phosphonato-beta-D-fructofuranose ⇌ Glycerone-phosphate + Glyceraldehyde3-phosphate  (cytosol)
   Genes: NZ_DS362238.1_101302_102342 or NZ_DS362241.1_133485_132493

18. 2-Phospho-D-glycerate 2,3-phosphomutase, EC 5.4.2.12
   2-Phospho-D-glycerate ⇌ 3-Phosphoglycerate  (cytosol)
   Genes: NZ_DS362238.1_102359_103093 or NZ_DS362243.1_15340_16077 or NZ_DS362248.1_132331_130823
   KEGG R01518; MetaNetX MNXR102547

19. alpha-D-Glucose 6-phosphate ketol-isomerase, EC 5.3.1.9
   D-glucose-6-phosphate ⇌ beta-D-Glucose 6-phosphate  (cytosol)
   Genes: NZ_DS362242.1_164379_165710

20. 3-Phospho-D-erythronate hydro-lyase, EC 4.2.1.11
   3-Phospho-D-erythronate ⇌ H2O + Phosphoenol-4-deoxy-3-tetrulosonate  (cytosol)
   Genes: NZ_DS362241.1_147813_149093 or NZ_DS362249.1_208053_209306
   KEGG R04206; MetaNetX MNXR108733

21. alpha-D-Glucose 6-phosphate ketol-isomerase, EC 5.3.1.9
   6-O-phosphonato-alpha-D-glucopyranose ⇌ 6-O-phosphonato-beta-D-fructofuranose  (cytosol)
   Genes: NZ_DS362242.1_164379_165710

Subsystem: glycolysis V (Pyrococcus)